A KEGG organism pathway
Organism: Sphingopyxis granuli (Prokaryotes > Bacteria > Alphaproteobacteria > Sphingopyxis)
Derived from the reference map by orthology, which does not show that the pathway is active here.

## Reaction sequence 1
Step 1: Sulfate => Adenylyl sulfate. ATP + Sulfate <=> Diphosphate + Adenylyl sulfate (R00529, EC 2.7.7.4). Catalysed by bifunctional enzyme CysN/CysC: cysC (SGRAN_2309); sulfate adenylyltransferase subunit 2: cysD (SGRAN_2310).
Step 2: Adenylyl sulfate => 3'-Phosphoadenylyl sulfate. ATP + Adenylyl sulfate <=> ADP + 3'-Phosphoadenylyl sulfate (R00509, EC 2.7.1.25). Catalysed by bifunctional enzyme CysN/CysC: cysC.
Step 3: 3'-Phosphoadenylyl sulfate => Sulfite. Thioredoxin + 3'-Phosphoadenylyl sulfate <=> Thioredoxin disulfide + Sulfite + Adenosine 3',5'-bisphosphate (R02021, EC 1.8.4.8). Catalysed by phosphoadenosine phosphosulfate reductase: cysH (SGRAN_2479).
Step 4: Sulfite => Hydrogen sulfide. Hydrogen sulfide + 3 NADP+ + 3 H2O <=> Sulfite + 3 NADPH + 3 H+ (R00858, EC 1.8.1.2). Catalysed by sulfite reductase (NADPH) flavoprotein alpha-component: cysJ (SGRAN_0385); sulfite reductase (NADPH) hemoprotein beta-component: cysI2 (SGRAN_0386), cysI (SGRAN_2477).

## Further reactions
  Hydrogen sulfide => L-Cysteine. O-Acetyl-L-serine + Hydrogen sulfide <=> L-Cysteine + Acetate (R00897, EC 2.5.1.47). Catalysed by cysteine synthase: cysK (SGRAN_1471), cysK2 (SGRAN_2305), cysM (SGRAN_4153).

Name of this pathway: Sulfur cycle - Sphingopyxis granuli
KEGG pathway sgi01320
Class: Pathway map

Sulfur is one of the six most common chemical elements CHNOPS that constitute living organisms. This map shows a biogeochemical cycle of sulfur compounds and how different microorganisms are responsible for chemical transformations under different environments including atmospheric, hydrospheric and lithospheric environments. Details of chemical reactions and responsible enzymes are shown in map00920 for Sulfur metabolism. Here chemical transformations are represented by KEGG modules, including sulfur reduction from elemental sulfur to hydrogen sulfide by sulfur-reducing bacteria and archaea, sulfide oxidation from hydrogen sulfide to elemental sulfur by sulfur-oxidizing phototrophs, sulfur oxidataion from thiosulfate to sulfate by sulfur-oxidizing chemotrophs, dissimilatory sulfate reduction by sulfate-reducing bacteria and archaea, and assimilatory sulfate reduction by both prokaryotes and eukaryotes excluding animals.

## Modules complete in this genome
  Cysteine biosynthesis, serine => cysteine (M00021)
  Assimilatory sulfate reduction, sulfate => H2S (M00176)
